enterobacterial common antigen biosynthesis in Salmonella enterica subsp. enterica serovar Typhimurium str. LT2
Subsystem of Salmonella_typhimurium_LT2_SEED_model (yw595/SEED), a genome-scale metabolic model of Salmonella enterica subsp. enterica serovar Typhimurium str. LT2. It holds 3 reactions and 2 genes.
The model file names no subsystems; reactions are grouped by the subsystem or pathway that their identifiers have in BiGG, VMH, KEGG or MetaCyc, so a group may be only a fragment of its pathway.

1. UDP-N-acetylglucosamine:undecaprenylphosphate N-acetylglucosamine -1-phosphate transferase, EC 2.7.8.33
   UDP-N-acetylglucosamine + Undecaprenylphosphate ⇌ UMP + Undecaprenyl diphospho N-acetyl-glucosamine  (cytosol)
   Genes: peg.3782

2. dTDP-4-amino-4,6-dideoxy-D-glucose acetyltransferase, EC 2.3.1.-, 2.3.1.210
   Acetyl-CoA + dTDP-4-amino-4,6-dideoxy-D-galactose ⇌ CoA + H+ + dTDP-4-acetamido-4,6-dideoxy-D-galactose  (cytosol)
   Genes: AUTOCOMPLETION

3. dTDP-4-amino-4,6-dideoxy-D-galactose:2-oxoglutarate aminotransferase, EC 2.6.1.59
   2-Oxoglutarate + dTDP-4-amino-4,6-dideoxy-D-galactose ⇌ L-Glutamate + dTDP-4-oxo-6-deoxy-D-glucose  (cytosol)
   Genes: AUTOCOMPLETION

Genes: peg.3782, AUTOCOMPLETION